Pathway: Teichoic acid biosynthesis - Klebsiella oxytoca CAV1374
KEGG pathway koc00552
Organism: Klebsiella oxytoca CAV1374 (Prokaryotes > Bacteria > Enterobacteria > Klebsiella)
Genes are placed on KEGG's reference pathway by orthology. The organism may not use every step.
Class: Metabolism > Glycan biosynthesis and metabolism

Teichoic acids (TAs) are a class of cell surface glycopolymers found in the cell wall of Gram-positive bacteria. They are anionic polymers consisting of glycerol phosphate (GroP) or ribitol phosphate (RboP) repeat units linked by phosphodiester bonds. There are two types of teichoic acids: wall teichoic acid (WTA), which is attached to peptidoglycan by a disaccharide linkage unit, and lipoteichoic acid (LTA), which is attached to the plasma membrane by the Glc-DAG anchor. The repat units of both WTA and LTA may further be modified by glycosyl residues and/or D-alanine esters, generating structural variations.

Reactions:
* di-trans,poly-cis-Undecaprenyl diphosphate => di-trans,poly-cis-Undecaprenyl phosphate. di-trans,poly-cis-Undecaprenyl diphosphate + H2O <=> di-trans,poly-cis-Undecaprenyl phosphate + Orthophosphate (R05627, EC 3.6.1.27). Catalysed by undecaprenyl-diphosphatase: AB185_10720; undecaprenyl-diphosphatase: AB185_13590, AB185_26820.
* UDP-N-acetyl-D-glucosamine + di-trans,poly-cis-Undecaprenyl phosphate => N-Acetyl-alpha-D-glucosaminyl-diphospho-ditrans,octacis-undecaprenol. UDP-N-acetyl-D-glucosamine + di-trans,poly-cis-Undecaprenyl phosphate <=> N-Acetyl-alpha-D-glucosaminyl-diphospho-ditrans,octacis-undecaprenol + UMP (R12859, EC 2.7.8.33). Catalysed by UDP-GlcNAc:undecaprenyl-phosphate/decaprenyl-phosphate GlcNAc-1-phosphate transferase: AB185_06225.
